Cardiolipin Biosynthesis CL(18:1(9Z)/18:4(6Z,9Z,12Z,15Z)/20:5(5Z,8Z,11Z,14Z,17Z)/16:1(9Z)) (SMP0653579)

Organism: Rattus norvegicus
Category: Metabolite Pathway / Metabolic

Summary:
Cardiolipin (CL) is an important component of the inner mitochondrial membrane where it constitutes about 20% of the total lipid composition. It is essential for the optimal function of numerous enzymes that are involved in mitochondrial energy metabolism (Wikipedia). Cardiolipin biosynthesis occurs mainly in the mitochondria, but there also exists an alternative synthesis route for CDP-diacylglycerol that takes place in the endoplasmic reticulum. This second route may supplement this pathway. All membrane-localized enzymes are coloured dark green in the image. First, dihydroxyacetone phosphate (or glycerone phosphate) from glycolysis is used by the cytosolic enzyme glycerol-3-phosphate dehydrogenase [NAD(+)] to synthesize sn-glycerol 3-phosphate. Second, the mitochondrial outer membrane enzyme glycerol-3-phosphate acyltransferase esterifies an acyl-group to the sn-1 position of sn-glycerol 3-phosphate to form 1-acyl-sn-glycerol 3-phosphate (lysophosphatidic acid or LPA). Third, the enzyme 1-acyl-sn-glycerol-3-phosphate acyltransferase converts LPA into phosphatidic acid (PA or 1,2-diacyl-sn-glycerol 3-phosphate) by esterifying an acyl-group to the sn-2 position of the glycerol backbone. PA is then transferred to the inner mitochondrial membrane to continue cardiolipin synthesis. Fourth, magnesium-dependent phosphatidate cytidylyltransferase catalyzes the conversion of PA into CDP-diacylglycerol. Fifth, CDP-diacylglycerol--glycerol-3-phosphate 3-phosphatidyltransferase synthesizes phosphatidylglycerophosphate (PGP). Sixth, phosphatidylglycerophosphatase and protein-tyrosine phosphatase dephosphorylates PGP to form phosphatidylglycerol (PG). Last, cardiolipin synthase catalyzes the synthesis of cardiolipin by transferring a phosphatidyl group from a second CDP-diacylglycerol to PG. It requires a divalent metal cation cofactor.

References:
PMID 15057822, PMID 22673903, PMID 15489334, PMID 15632090